109328.8 (emmamglass/ProbioticsAndWomensHealth): One carbon pool by folate
Organism: Leptotrichia trevisanii
14 reactions and 12 genes.
The model file names no subsystems; reactions are grouped by the subsystem or pathway that their identifiers have in BiGG, VMH, KEGG or MetaCyc, so a group may be only a fragment of its pathway.
Gene identifiers with a prefix, such as lpil:LIP_0154, appear to be sequence matches in KEGG and can belong to other species.

- 5-Formyltetrahydrofolate + ATP -> 5-10-Methenyltetrahydrofolate + ADP + Phosphate in the cytosol. 5-Formyltetrahydrofolate Cyclo-Ligase (EC 6.3.3.2), encoded by lpil:LIP_0154 or lte:JMUB4039_1898.
- H+ + 10-Formyltetrahydrofolate <-> H2O + 5-10-Methenyltetrahydrofolate in the cytosol. Methenyltetrahydrofolate Cyclohydrolase (EC 3.5.4.9), encoded by lte:JMUB4039_2158.
- NADPH + 5-10-Methenyltetrahydrofolate <-> NADP + 5-10-Methylenetetrahydrofolate in the cytosol. Methylenetetrahydrofolate Dehydrogenase (Nadp+) (EC 1.5.1.5), encoded by lte:JMUB4039_2158.
- 5-10-Methylenetetrahydrofolate + NADH + H+ <-> 5-Methyltetrahydrofolate + NAD in the cytosol. 5-Methyltetrahydrofolate:Nad+ Oxidoreductase (EC 1.5.1.20), encoded by lte:JMUB4039_0505.
- NADPH + H+ + 5-10-Methylenetetrahydrofolate <-> NADP + 5-Methyltetrahydrofolate in the cytosol. 5,10-methylenetetrahydrofolate reductase (FADH)-(NADP) (EC 1.5.1.20), encoded by lte:JMUB4039_0505.
- 2 H+ + Tetrahydrofolate + N-Formyl-GAR <-> H2O + 5-10-Methenyltetrahydrofolate + GAR in the cytosol. N2-Formyl-N1-(5-phospho-D-ribosyl)glycinamide formyltransferase (EC 2.1.2.2), encoded by fpd:CTM68_10565 or lba:Lebu_1532.
- 10-Formyltetrahydrofolate + L-Methionyl-tRNA <-> Tetrahydrofolate + N-Formylmethionyl-tRNA + H+ in the cytosol. 10-Formyltetrahydrofolate:L-methionyl-tRNA N-formyltransferase (EC 2.1.2.9), encoded by lte:JMUB4039_2160 or tmr:Tmar_0918 or srb:P148_SR1C001G0826.
- ATP + Formate + Tetrahydrofolate <-> ADP + Phosphate + 10-Formyltetrahydrofolate in the cytosol. Formate--Tetrahydrofolate Ligase (EC 6.3.4.3), encoded by lhf:JCM16775_0811 or asac:ATHSA_0965.
- Folate + 2 NADPH + 2 H+ <-> 2 NADP + Tetrahydrofolate in the cytosol. 5,6,7,8-Tetrahydrofolate:Nadp+ Oxidoreductase (EC 1.5.1.3), encoded by lte:JMUB4039_1662.
- NADP + Tetrahydrofolate <-> NADPH + H+ + Dihydrofolate in the cytosol. 5,6,7,8-tetrahydrofolate:NADP+ oxidoreductase (EC 1.5.1.3), encoded by lte:JMUB4039_1662.
- NAD + Dihydrofolate <-> NADH + H+ + Folate in the cytosol. Dihydrofolate:NAD+ oxidoreductase (EC 1.5.1.3), encoded by lte:JMUB4039_1662.
- 2 NAD + Tetrahydrofolate <-> 2 NADH + 2 H+ + Folate in the cytosol. 5,6,7,8-Tetrahydrofolate:NAD+ oxidoreductase (EC 1.5.1.3), encoded by lte:JMUB4039_1662.
- NADP + Dihydrofolate <-> NADPH + H+ + Folate in the cytosol. Dihydrofolate:NADP+ oxidoreductase (EC 1.5.1.3), encoded by lte:JMUB4039_1662.
- NADH + H+ + Dihydrofolate <-> NAD + Tetrahydrofolate in the cytosol. 5,6,7,8-Tetrahydrofolate:NAD+ oxidoreductase (EC 1.5.1.3), encoded by lte:JMUB4039_1662.

Genes: lpil:LIP_0154, lte:JMUB4039_1898, lte:JMUB4039_2160, tmr:Tmar_0918, srb:P148_SR1C001G0826, lte:JMUB4039_0505, lte:JMUB4039_2158, lhf:JCM16775_0811, asac:ATHSA_0965, fpd:CTM68_10565, lba:Lebu_1532, lte:JMUB4039_1662